A KEGG organism pathway
Organism: Sorex araneus (European shrew) (Eukaryotes > Animals > Mammals > Eulipotyphla) (part 9 of 14)
The steps and any description are KEGG's general ones. This genome's genes are matched to them by orthology.

## Further reactions
  5,10-Methenyltetrahydrofolate <=> 5-Formiminotetrahydrofolate. 5-Formiminotetrahydrofolate + H+ <=> 5,10-Methenyltetrahydrofolate + Ammonia (R02302, EC 4.3.1.4). Catalysed by glutamate formiminotransferase / formiminotetrahydrofolate cyclodeaminase: FTCD.
  Tetrahydrofolate <=> 10-Formyltetrahydrofolate. L-Methionyl-tRNA + 10-Formyltetrahydrofolate <=> Tetrahydrofolate + N-Formylmethionyl-tRNA (R03940, EC 2.1.2.9). Catalysed by methionyl-tRNA formyltransferase: MTFMT (101537594).
  Tetrahydrofolate <=> 5,10-Methenyltetrahydrofolate. 5'-Phosphoribosylglycinamide + 5,10-Methenyltetrahydrofolate + H2O <=> 5'-Phosphoribosyl-N-formylglycinamide + Tetrahydrofolate (R04326, EC 2.1.2.2). Catalysed by phosphoribosylamine--glycine ligase / phosphoribosylglycinamide formyltransferase / phosphoribosylformylglycinamidine cyclo-ligase: GART.
  Folate <=> Tetrahydrofolate. Tetrahydrofolate + 2 NADP+ <=> Folate + 2 NADPH + 2 H+ (R00940, EC 1.5.1.3). Catalysed by dihydrofolate reductase: DHFR.
  Dihydrofolate <=> Folate. Dihydrofolate + NADP+ <=> Folate + NADPH + H+ (R02236, EC 1.5.1.3). Catalysed by dihydrofolate reductase: DHFR.
  L-Methionine <=> 4-Methylthio-2-oxobutanoic acid. L-Methionine + H2O + Oxygen <=> 4-Methylthio-2-oxobutanoic acid + Ammonia + Hydrogen peroxide (R00648, EC 1.4.3.2). Catalysed by L-amino-acid oxidase: IL4I1.
  Methanethiol <=> Hydrogen sulfide. Methanethiol + Oxygen + H2O <=> Hydrogen sulfide + Formaldehyde + Hydrogen peroxide (R01851, EC 1.8.3.4). Catalysed by methanethiol oxidase: SELENBP1 (101557560).
  Thiosulfate <=> Sulfite. Thiosulfate + Cyanide ion <=> Sulfite + Thiocyanate (R01931, EC 2.8.1.1). Catalysed by thiosulfate/3-mercaptopyruvate sulfurtransferase: TST, MPST.
  ADP <=> AMP. ADP + H2O <=> AMP + Orthophosphate (R00122, EC 3.6.1.5). Catalysed by apyrase: ENTPD3, ENTPD1, ENTPD8.
  AMP <=> Adenosine. ATP + Adenosine <=> ADP + AMP (R00185, EC 2.7.1.20). Catalysed by adenosine kinase: ADK (101541727).
  Adenosine <=> Adenine. Adenosine + Orthophosphate <=> Adenine + alpha-D-Ribose 1-phosphate (R01561, EC 2.4.2.1). Catalysed by purine-nucleoside phosphorylase: PNP; purine-nucleoside/S-methyl-5'-thioadenosine phosphorylase / adenosine deaminase: LACC1.
  AMP <=> Adenine. AMP + Diphosphate <=> Adenine + 5-Phospho-alpha-D-ribose 1-diphosphate (R00190, EC 2.4.2.7). Catalysed by adenine phosphoribosyltransferase: APRT (101549061).
  P1,P4-Bis(5'-adenosyl)tetraphosphate <=> ATP. P1,P4-Bis(5'-adenosyl)tetraphosphate + H2O <=> ATP + AMP (R00184, EC 3.6.1.17). Catalysed by bis(5'-nucleosidyl)-tetraphosphatase: NUDT2 (101545181).
  ATP <=> AMP. ATP + H2O <=> AMP + Diphosphate (R00087, EC 3.6.1.9). Catalysed by ectonucleotide pyrophosphatase/phosphodiesterase family member 1/3: ENPP3, ENPP1.
  ATP <=> 3',5'-Cyclic AMP. ATP <=> 3',5'-Cyclic AMP + Diphosphate (R00089, EC 4.6.1.1). Catalysed by adenylate cyclase 1: ADCY1; adenylate cyclase 2: ADCY2; adenylate cyclase 3: ADCY3; adenylate cyclase 4: ADCY4; adenylate cyclase 5: ADCY5; adenylate cyclase 6: ADCY6; adenylate cyclase 7: ADCY7; adenylate cyclase 8: ADCY8; adenylate cyclase 9: ADCY9; adenylate cyclase 10: ADCY10.
  3',5'-Cyclic AMP <=> AMP. 3',5'-Cyclic AMP + H2O <=> AMP (R00191, EC 3.1.4.17, 3.1.4.53). Catalysed by cAMP-specific phosphodiesterase 4: PDE4A (101550879), PDE4C (101551329), PDE4D (101554926), PDE4B (101555377); cGMP-inhibited 3',5'-cyclic phosphodiesterase B: PDE3B; dual 3',5'-cyclic-AMP and -GMP phosphodiesterase 11: PDE11A; calcium/calmodulin-dependent 3',5'-cyclic nucleotide phosphodiesterase: PDE1B, PDE1A, PDE1C; cGMP-dependent 3',5'-cyclic phosphodiesterase: PDE2A; high affinity cAMP-specific 3',5'-cyclic phosphodiesterase 7: PDE7A (101548097), PDE7B (101549637); high affinity cAMP-specific and IBMX-insensitive 3',5'-cyclic phosphodiesterase 8: PDE8B (101542148), PDE8A (101550364); cAMP and cAMP-inhibited cGMP 3',5'-cyclic phosphodiesterase 10: PDE10A; cGMP-inhibited 3',5'-cyclic phosphodiesterase A: PDE3A.
  dATP <=> dADP. dATP + Pyruvate <=> dADP + Phosphoenolpyruvate (R01138, EC 2.7.1.40). Catalysed by pyruvate kinase: PKM; pyruvate kinase isozymes R/L: PKLR.
  dADP <=> dAMP. ATP + dAMP <=> ADP + dADP (R01547, EC 2.7.4.3). Catalysed by adenylate kinase: AK7, AK2, 101548556, AK1, AK5, AK8; adenylate kinase: AK6; adenylate/nucleoside-diphosphate kinase: AK9.
  dAMP <=> Deoxyadenosine. dAMP + H2O <=> Deoxyadenosine + Orthophosphate (R02088, EC 3.1.3.5, 3.1.3.89). Catalysed by 5'-nucleotidase: NT5C, NT5M, NT5C1A, NT5C2, NT5C1B; 5'-deoxynucleotidase: HDDC2; 5'-nucleotidase: NT5E.
  Deoxyadenosine <=> Deoxyinosine. Deoxyadenosine + H2O <=> Deoxyinosine + Ammonia (R02556, EC 3.5.4.4). Catalysed by adenosine deaminase: ADA; adenosine deaminase CECR1: ADA2.
  Deoxyadenosine <=> Adenine. Deoxyadenosine + Orthophosphate <=> Adenine + 2-Deoxy-D-ribose 1-phosphate (R02557, EC 2.4.2.1). Catalysed by purine-nucleoside phosphorylase: PNP.
  dAMP <=> Deoxyadenosine. ATP + Deoxyadenosine <=> ADP + dAMP (R02089, EC 2.7.1.76). Catalysed by deoxycitidine/deoxyadenosine/deoxyguanosine kinase: DCK.
  Sulfite <=> Sulfate. Sulfite + Oxygen + H2O <=> Sulfate + Hydrogen peroxide (R00533, EC 1.8.3.1). Catalysed by sulfite oxidase: SUOX (101548546).
  Hydrogen sulfide <=> S-Sulfanylglutathione. Hydrogen sulfide + Glutathione + Quinone <=> S-Sulfanylglutathione + Hydroquinone (R11929, EC 1.8.5.8). Catalysed by eukaryotic sulfide quinone oxidoreductase: SQOR (101546804).
  S-Sulfanylglutathione <=> Sulfite. S-Sulfanylglutathione + Oxygen + H2O <=> Glutathione + Sulfite (R08678, EC 1.13.11.18). Catalysed by sulfur dioxygenase: ETHE1 (101538156).
  Cob(I)yrinate a,c diamide <=> Adenosyl cobyrinate a,c diamide. Cob(I)yrinate a,c diamide + ATP <=> Adenosyl cobyrinate a,c diamide + Triphosphate (R05220, EC 2.5.1.17). Catalysed by cob(I)alamin adenosyltransferase: MMAB.
  1-(5'-Phosphoribosyl)-5-amino-4-imidazolecarboxamide <=> 5-Amino-4-imidazolecarboxyamide. 1-(5'-Phosphoribosyl)-5-amino-4-imidazolecarboxamide + Diphosphate <=> 5-Amino-4-imidazolecarboxyamide + 5-Phospho-alpha-D-ribose 1-diphosphate (R04378, EC 2.4.2.7). Catalysed by adenine phosphoribosyltransferase: APRT.
  Hypoxanthine <=> Deoxyinosine. Deoxyinosine + Orthophosphate <=> Hypoxanthine + 2-Deoxy-D-ribose 1-phosphate (R02748, EC 2.4.2.1). Catalysed by purine-nucleoside phosphorylase: PNP.
  IMP <=> Hypoxanthine. IMP + Diphosphate <=> Hypoxanthine + 5-Phospho-alpha-D-ribose 1-diphosphate (R01132, EC 2.4.2.8). Catalysed by hypoxanthine phosphoribosyltransferase: HPRT1.
  IMP <=> GMP. IMP + Ammonia + NADP+ <=> GMP + NADPH + H+ (R01134, EC 1.7.1.7). Catalysed by GMP reductase: GMPR2 (101555900), GMPR (101556459).
  Dimethylallyl diphosphate <=> tRNA containing 6-isopentenyladenosine. Dimethylallyl diphosphate + tRNA adenine <=> Diphosphate + tRNA containing 6-isopentenyladenosine (R01122, EC 2.5.1.75). Catalysed by tRNA dimethylallyltransferase: TRIT1 (101549659).
  3-Methyl-2-oxobutanoic acid <=> [Dihydrolipoyllysine-residue (2-methylpropanoyl)transferase] S-(2-methylpropanoyl)dihydrolipoyllysine. 3-Methyl-2-oxobutanoic acid + Enzyme N6-(lipoyl)lysine <=> [Dihydrolipoyllysine-residue (2-methylpropanoyl)transferase] S-(2-methylpropanoyl)dihydrolipoyllysine + CO2 (R01701, EC 1.2.4.4). Catalysed by 2-oxoisovalerate dehydrogenase E1 component subunit alpha: BCKDHA; 2-oxoisovalerate dehydrogenase E1 component subunit beta: BCKDHB.
  2-Oxobutanoate <=> 2-(alpha-Hydroxypropyl)thiamine diphosphate. 2-Oxobutanoate + Thiamin diphosphate <=> 2-(alpha-Hydroxypropyl)thiamine diphosphate + CO2 (R10996, EC 1.2.4.4). Catalysed by 2-oxoisovalerate dehydrogenase E1 component subunit alpha: BCKDHA; 2-oxoisovalerate dehydrogenase E1 component subunit beta: BCKDHB.
  2-(alpha-Hydroxypropyl)thiamine diphosphate <=> Enzyme N6-(S-propyldihydrolipoyl)lysine. 2-(alpha-Hydroxypropyl)thiamine diphosphate + Enzyme N6-(lipoyl)lysine <=> Enzyme N6-(S-propyldihydrolipoyl)lysine + Thiamin diphosphate (R10997, EC 1.2.4.4). Catalysed by 2-oxoisovalerate dehydrogenase E1 component subunit alpha: BCKDHA; 2-oxoisovalerate dehydrogenase E1 component subunit beta: BCKDHB.
  (S)-3-Methyl-2-oxopentanoic acid <=> [Dihydrolipoyllysine-residue (2-methylpropanoyl)transferase] S-(2-methylbutanoyl)dihydrolipoyllysine. (S)-3-Methyl-2-oxopentanoic acid + Enzyme N6-(lipoyl)lysine <=> [Dihydrolipoyllysine-residue (2-methylpropanoyl)transferase] S-(2-methylbutanoyl)dihydrolipoyllysine + CO2 (R04225, EC 1.2.4.4). Catalysed by 2-oxoisovalerate dehydrogenase E1 component subunit alpha: BCKDHA; 2-oxoisovalerate dehydrogenase E1 component subunit beta: BCKDHB.
  (S)-2-Methylbutanoyl-CoA <=> [Dihydrolipoyllysine-residue (2-methylpropanoyl)transferase] S-(2-methylbutanoyl)dihydrolipoyllysine. (S)-2-Methylbutanoyl-CoA + Enzyme N6-(dihydrolipoyl)lysine <=> CoA + [Dihydrolipoyllysine-residue (2-methylpropanoyl)transferase] S-(2-methylbutanoyl)dihydrolipoyllysine (R03174, EC 2.3.1.168). Catalysed by 2-oxoisovalerate dehydrogenase E2 component (dihydrolipoyl transacylase): DBT.
  D-Fructose <=> D-Fructose 6-phosphate. ATP + D-Fructose <=> ADP + D-Fructose 6-phosphate (R00760, EC 2.7.1.1). Catalysed by hexokinase: HK3, HKDC1, HK1, HK2.
  D-Fructose <=> D-Fructose 1-phosphate. ATP + D-Fructose <=> ADP + D-Fructose 1-phosphate (R00866, EC 2.7.1.3). Catalysed by ketohexokinase: KHK (101546756).
  D-Fructose 1-phosphate <=> Glycerone phosphate. D-Fructose 1-phosphate <=> Glycerone phosphate + D-Glyceraldehyde (R02568, EC 4.1.2.13). Catalysed by fructose-bisphosphate aldolase, class I: ALDOA, ALDOB, ALDOC.
  alpha-D-Glucose <=> beta-D-Glucose (R01602, EC 5.1.3.3). Catalysed by aldose 1-epimerase: GALM.
  beta-D-Glucose <=> beta-D-Glucose 6-phosphate. ATP + beta-D-Glucose <=> ADP + beta-D-Glucose 6-phosphate (R01600, EC 2.7.1.1, 2.7.1.2). Catalysed by hexokinase: HK3, HKDC1, HK1, HK2; glucokinase: GCK.
  beta-D-Glucose <=> beta-D-Glucose 6-phosphate. beta-D-Glucose + ADP <=> beta-D-Glucose 6-phosphate + AMP (R09086, EC 2.7.1.147). Catalysed by ADP-dependent glucokinase: ADPGK.
  alpha-D-Glucose <=> Dextrin. Dextrin + H2O <=> D-Glucose + Dextrin (R01791, EC 3.2.1.10, 3.2.1.3). Catalysed by sucrase-isomaltase: SI (101554601); maltase-glucoamylase: MGAM2 (101544608), MGAM (101544875).
  alpha-D-Glucose 6-phosphate <=> alpha-D-Glucose. alpha-D-Glucose 6-phosphate + H2O <=> alpha-D-Glucose + Orthophosphate (R01788, EC 3.1.3.9). Catalysed by glucose-6-phosphatase: G6PC1 (101538185), G6PC3 (101542369), G6PC2 (101552141).
  (Man)1 (Ser/Thr)1 <=> (GlcNAc)1 (Man)1 (Ser/Thr)1. UDP-N-acetyl-D-glucosamine + G13027 <=> UDP + G13026 (R07619, EC 2.4.1.-). Catalysed by beta-1,2-N-acetylglucosaminyltransferase: POMGNT1 (101546156).
  (GlcNAc)1 (Man)1 (Ser/Thr)1 <=> (GlcNAc)2 (Man)1 (Ser/Thr)1. UDP-N-acetyl-D-glucosamine + G13026 <=> UDP + G13028 (R07621, EC 2.4.1.-). Catalysed by mannosyl alpha-1,6-glycoprotein beta-1,6-N-acetyl-glucosaminyltransferase, isozyme B: MGAT5B.
  CTP <=> CMP. CTP + H2O <=> CMP + Diphosphate (R00515, EC 3.6.1.9, 3.6.1.-). Catalysed by ectonucleotide pyrophosphatase/phosphodiesterase family member 1/3: ENPP3, ENPP1; putative bifunctional nucleoside triphosphate pyrophosphatase / methyltransferase: ASMTL (101543452).
  CMP <=> Cytidine. CMP + H2O <=> Cytidine + Orthophosphate (R00511, EC 3.1.3.5, 3.1.3.91). Catalysed by 5'-nucleotidase: NT5C, NT5M, NT5C1A, NT5C2, NT5C1B; 5'-nucleotidase: NT5E; 7-methylguanosine nucleotidase: 101540360, NT5C3A (101552804), NT5C3B (101556533).
  Cytidine <=> Uridine. Cytidine + H2O <=> Uridine + Ammonia (R01878, EC 3.5.4.5). Catalysed by cytidine deaminase: CDA (101537439).
  Malonate <=> Malonyl-CoA. ATP + Malonate + CoA <=> AMP + Diphosphate + Malonyl-CoA (R12300, EC 6.2.1.76, 6.2.1.-). Catalysed by malonyl-CoA/methylmalonyl-CoA synthetase: ACSF3.
  CMP <=> Cytidine. ATP + Cytidine <=> ADP + CMP (R00513, EC 2.7.1.48). Catalysed by uridine kinase: UCK1 (101536955), UCK2 (101547877), UCKL1 (101558198).
  CMP <=> Cytidine. UTP + Cytidine <=> UDP + CMP (R00516). Catalysed by uridine kinase: UCK1, UCK2, UCKL1.
  CMP <=> Cytidine. GTP + Cytidine <=> GDP + CMP (R00517, EC 2.7.1.48). Catalysed by uridine kinase: UCK1, UCK2, UCKL1.
  CMP <=> Cytidine. dATP + Cytidine <=> dADP + CMP (R01548). Catalysed by uridine kinase: UCK1, UCK2, UCKL1.
  CMP <=> Cytidine. dGTP + Cytidine <=> dGDP + CMP (R02091). Catalysed by uridine kinase: UCK1, UCK2, UCKL1.
  CMP <=> Cytidine. dCTP + Cytidine <=> dCDP + CMP (R02371). Catalysed by uridine kinase: UCK1, UCK2, UCKL1.
  CMP <=> Cytidine. dUTP + Cytidine <=> dUDP + CMP (R02372). Catalysed by uridine kinase: UCK1, UCK2, UCKL1.
  CTP <=> CDP. CTP + H2O <=> CDP + Orthophosphate (R00569, EC 3.6.1.5). Catalysed by apyrase: ENTPD3, ENTPD1, ENTPD8.
  CDP <=> CMP. ATP + CMP <=> ADP + CDP (R00512, EC 2.7.4.14). Catalysed by UMP-CMP kinase: CMPK1; UMP-CMP kinase 2, mitochondrial: CMPK2.
  CDP <=> CMP. CDP + H2O <=> CMP + Orthophosphate (R00514, EC 3.6.1.5). Catalysed by apyrase: ENTPD3, ENTPD1, ENTPD8.
  dCTP <=> dCMP. dCTP + H2O <=> dCMP + Diphosphate (R01668, EC 3.6.1.12). Catalysed by dCTP diphosphatase: DCTPP1 (101541636).
  UTP <=> UDP. UTP + H2O <=> UDP + Orthophosphate (R00159, EC 3.6.1.5). Catalysed by apyrase: ENTPD3, ENTPD1, ENTPD8.
  dUDP <=> dUMP. ATP + dUMP <=> ADP + dUDP (R02098, EC 2.7.4.9). Catalysed by dTMP kinase: DTYMK.
  dUMP <=> dCMP. dCMP + H2O <=> dUMP + Ammonia (R01663, EC 3.5.4.12). Catalysed by dCMP deaminase: DCTD (101540575).
  L-Lysine + Biotin <=> Biocytin. Biocytin + H2O <=> Biotin + L-Lysine (R01077, EC 3.5.1.12). Catalysed by biotinidase: BTD (101555521).
  D-Proline <=> 1-Pyrroline-2-carboxylate. D-Proline + Oxygen <=> 1-Pyrroline-2-carboxylate + Hydrogen peroxide (R02894, EC 1.4.3.3). Catalysed by D-amino-acid oxidase: DAO.
  Cadaverine <=> 5-Aminopentanal. Cadaverine + H2O + Oxygen <=> 5-Aminopentanal + Ammonia + Hydrogen peroxide (R06740, EC 1.4.3.21). Catalysed by primary-amine oxidase: AOC2 (101558967), AOC3 (101559402).
  (S)-2,3,4,5-Tetrahydropyridine-2-carboxylate <=> L-Pipecolate. L-Pipecolate + Oxygen <=> (S)-2,3,4,5-Tetrahydropyridine-2-carboxylate + Hydrogen peroxide (R02204, EC 1.5.3.7). Catalysed by sarcosine oxidase / L-pipecolate oxidase: PIPOX.
  L-Serine <=> D-Serine (R00589, EC 5.1.1.18). Catalysed by serine racemase: SRR (101541158).
  L-Serine <=> Dehydroalanine. L-Serine <=> Dehydroalanine + H2O (R00590, EC 4.3.1.17). Catalysed by L-serine/L-threonine ammonia-lyase: SDS, SDSL.
  L-Serine <=> L-Cysteine. L-Serine + Hydrogen sulfide <=> L-Cysteine + H2O (R00891, EC 4.2.1.22). Catalysed by cystathionine beta-synthase: CBS.
  L-Serine <=> 5,10-Methylenetetrahydromethanopterin. L-Serine + 5,6,7,8-Tetrahydromethanopterin <=> 5,10-Methylenetetrahydromethanopterin + Glycine + H2O (R09099, EC 2.1.2.1). Catalysed by glycine hydroxymethyltransferase: SHMT1, SHMT2.
  Chitin <=> N-Acetyl-D-glucosamine. Chitin + H2O <=> N-Acetyl-D-glucosamine + Chitin (R01206, EC 3.2.1.14). Catalysed by chitinase: 101537778, CHIA (101552943).
  N-Acetyl-D-glucosamine <=> N-Acetyl-D-mannosamine (R01207, EC 5.1.3.8). Catalysed by N-acylglucosamine 2-epimerase: RENBP (101548116).
  Chitin <=> Chitobiose. Chitin + H2O <=> Chitobiose + Chitin (R02334, EC 3.2.1.14). Catalysed by chitinase: 101537778, CHIA.
  Chitobiose <=> N-Acetyl-D-glucosamine. Chitobiose + H2O <=> 2 N-Acetyl-D-glucosamine (R00022, EC 3.2.1.52). Catalysed by hexosaminidase: 101540036, 101540296, 101540553, 101540815, HEXA.
  Heme <=> Biliverdin. Heme + 3 [Reduced NADPH---hemoprotein reductase] + 3 Oxygen <=> Biliverdin + CO + Fe2+ + 3 [Oxidized NADPH---hemoprotein reductase] + 3 H2O (R00311, EC 1.14.14.18). Catalysed by heme oxygenase 1: HMOX1 (101552548); heme oxygenase 2: HMOX2 (101556866).
  Heme <=> Cytochrome c. Cytochrome c <=> Apocytochrome c + Heme (R02480, EC 4.4.1.17). Catalysed by cytochrome c heme-lyase: 101548594.
  Heme <=> Heme O. Heme + H2O + trans,trans-Farnesyl diphosphate <=> Heme O + Diphosphate (R07411, EC 2.5.1.141). Catalysed by heme o synthase: 101548818.
  Heme O <=> Heme A. Heme O + H2O + 2 Acceptor <=> Heme A + 2 Reduced acceptor (R07412, EC 1.17.99.9). Catalysed by heme a synthase: COX15 (101546578).
  L-Proline <=> Hydroxyproline. L-Proline + 2-Oxoglutarate + Oxygen <=> Hydroxyproline + Succinate + CO2 (R01252, EC 1.14.11.2). Catalysed by prolyl 4-hydroxylase: P4HA3 (101541906), P4HA2 (101553346), P4HA1 (101558714).
  Hydroxyproline <=> L-1-Pyrroline-3-hydroxy-5-carboxylate. Hydroxyproline + NAD+ <=> L-1-Pyrroline-3-hydroxy-5-carboxylate + NADH + H+ (R03291, EC 1.5.1.2). Catalysed by pyrroline-5-carboxylate reductase: PYCR2, PYCR3, PYCR1.
  Hydroxyproline <=> L-1-Pyrroline-3-hydroxy-5-carboxylate. Hydroxyproline + NADP+ <=> L-1-Pyrroline-3-hydroxy-5-carboxylate + NADPH + H+ (R03293, EC 1.5.1.2). Catalysed by pyrroline-5-carboxylate reductase: PYCR2, PYCR3, PYCR1.
  Hydroxyproline <=> L-1-Pyrroline-3-hydroxy-5-carboxylate. Hydroxyproline + Quinone <=> L-1-Pyrroline-3-hydroxy-5-carboxylate + Hydroquinone (R03295, EC 1.5.5.3). Catalysed by hydroxyproline dehydrogenase: PRODH2 (101538488).
  alpha-D-Ribose 1-phosphate <=> D-Ribose 5-phosphate (R01057, EC 5.4.2.2, 5.4.2.7). Catalysed by phosphoglucomutase: 101540193, PGM1; phosphoglucomutase / phosphopentomutase: PGM2.
  UMP <=> UTP. UTP + H2O <=> UMP + Diphosphate (R00662, EC 3.6.1.9, 3.6.1.-). Catalysed by ectonucleotide pyrophosphatase/phosphodiesterase family member 1/3: ENPP3, ENPP1; putative bifunctional nucleoside triphosphate pyrophosphatase / methyltransferase: ASMTL.
  UMP <=> Uridine. UMP + H2O <=> Uridine + Orthophosphate (R00963, EC 3.1.3.5). Catalysed by 5'-nucleotidase: NT5C, NT5M, NT5C1A, NT5C2, NT5C1B; 5'-nucleotidase: NT5E.
  UMP <=> Uridine. UTP + Uridine <=> UDP + UMP (R00967). Catalysed by uridine kinase: UCK1, UCK2, UCKL1.
  UMP <=> Uridine. GTP + Uridine <=> GDP + UMP (R00968, EC 2.7.1.48). Catalysed by uridine kinase: UCK1, UCK2, UCKL1.
  UMP <=> Uridine. ITP + Uridine <=> IDP + UMP (R00970). Catalysed by uridine kinase: UCK1, UCK2, UCKL1.
  UMP <=> Uridine. dGTP + Uridine <=> dGDP + UMP (R01880). Catalysed by uridine kinase: UCK1, UCK2, UCKL1.
  UMP <=> Uridine. dTTP + Uridine <=> dTDP + UMP (R02097). Catalysed by uridine kinase: UCK1, UCK2, UCKL1.
  UMP <=> Uridine. dCTP + Uridine <=> dCDP + UMP (R02327). Catalysed by uridine kinase: UCK1, UCK2, UCKL1.
  UMP <=> Uridine. dUTP + Uridine <=> dUDP + UMP (R02332). Catalysed by uridine kinase: UCK1, UCK2, UCKL1.
  Riboflavin <=> FMN. FMN + H2O <=> Riboflavin + Orthophosphate (R00548, EC 3.1.3.2). Catalysed by tartrate-resistant acid phosphatase type 5: ACP5 (101554872); low molecular weight phosphotyrosine protein phosphatase: 101543226, ACP1; lysosomal acid phosphatase: ACP2 (101547004).
  FAD <=> FMN. FAD + H2O <=> AMP + FMN (R00160, EC 3.6.1.9). Catalysed by ectonucleotide pyrophosphatase/phosphodiesterase family member 1/3: ENPP3, ENPP1.
  Thiamin diphosphate <=> Thiamin monophosphate. Thiamin diphosphate + H2O <=> Thiamin monophosphate + Orthophosphate (R00615, EC 3.6.1.15). Catalysed by nucleoside-triphosphatase: NTPCR.
  Thiamin diphosphate <=> Thiamin triphosphate. Thiamin triphosphate + H2O <=> Thiamin diphosphate + Orthophosphate (R00618, EC 3.6.1.28). Catalysed by thiamine-triphosphatase: THTPA (101558064).
  Thiamin diphosphate <=> Thiamin triphosphate. Thiamin diphosphate + ADP <=> Thiamin triphosphate + AMP (R11319, EC 2.7.4.3). Catalysed by adenylate kinase: AK7, AK2, 101548556, AK1, AK5, AK8.
  1-Phosphatidyl-D-myo-inositol <=> Inositol 1-phosphate. 1-Phosphatidyl-D-myo-inositol + H2O <=> Inositol 1-phosphate + 1,2-Diacyl-sn-glycerol (R03332, EC 3.1.4.11). Catalysed by phosphatidylinositol phospholipase C, gamma-1: PLCG1; phosphatidylinositol phospholipase C, delta: PLCD1, PLCD4, PLCD3; phosphatidylinositol phospholipase C, beta: PLCB4, PLCB1, PLCB2, PLCB3; phosphatidylinositol phospholipase C, gamma-2: PLCG2; phosphatidylinositol phospholipase C, epsilon: PLCE1; phosphatidylinositol phospholipase C, zeta: PLCZ1; phosphatidylinositol phospholipase C, eta: PLCH1, PLCH2.
  Inositol 1-phosphate <=> myo-Inositol. Inositol 1-phosphate + H2O <=> myo-Inositol + Orthophosphate (R01185, EC 3.1.3.25). Catalysed by myo-inositol-1(or 4)-monophosphatase: IMPA1, IMPA2.
  myo-Inositol + CDP-diacylglycerol <=> 1-Phosphatidyl-D-myo-inositol. CDP-diacylglycerol + myo-Inositol <=> CMP + 1-Phosphatidyl-D-myo-inositol (R01802, EC 2.7.8.11). Catalysed by CDP-diacylglycerol--inositol 3-phosphatidyltransferase: CDIPT (101541465).
  1-Phosphatidyl-D-myo-inositol <=> 1-Phosphatidyl-1D-myo-inositol 3-phosphate. ATP + 1-Phosphatidyl-D-myo-inositol <=> ADP + 1-Phosphatidyl-1D-myo-inositol 3-phosphate (R03362, EC 2.7.1.137, 2.7.1.154). Catalysed by phosphatidylinositol 3-kinase: PIK3C3 (101554294); phosphatidylinositol-4-phosphate 3-kinase: PIK3C2G (101538997), PIK3C2B (101551037), PIK3C2A (101552113).
  1-Phosphatidyl-D-myo-inositol <=> 1-Phosphatidyl-1D-myo-inositol 3-phosphate. 1-Phosphatidyl-1D-myo-inositol 3-phosphate + H2O <=> 1-Phosphatidyl-D-myo-inositol + Orthophosphate (R03363, EC 3.1.3.64, 3.1.3.67). Catalysed by myotubularin: MTM1 (101545845); phosphatidylinositol-3,4,5-trisphosphate 3-phosphatase and dual-specificity protein phosphatase PTEN: PTEN (101558235).
  1-Phosphatidyl-D-myo-inositol <=> 1-Phosphatidyl-1D-myo-inositol 4-phosphate. 1-Phosphatidyl-1D-myo-inositol 4-phosphate + H2O <=> 1-Phosphatidyl-D-myo-inositol + Orthophosphate (R11680, EC 3.1.3.-). Catalysed by phosphatidylinositol 4-phosphatase: SACM1L (101555406); phosphatidylinositol 4-phosphatase: INPP5F (101553437).
  1-Phosphatidyl-1D-myo-inositol 4-phosphate <=> 1-Phosphatidyl-D-myo-inositol 4,5-bisphosphate. 1-Phosphatidyl-D-myo-inositol 4,5-bisphosphate + H2O <=> 1-Phosphatidyl-1D-myo-inositol 4-phosphate + Orthophosphate (R04404, EC 3.1.3.36). Catalysed by inositol polyphosphate 5-phosphatase INPP5B/F: OCRL (101552353), INPP5B (101552919); synaptojanin: SYNJ1 (101538148), SYNJ2 (101539206).
  1-Phosphatidyl-1D-myo-inositol 4-phosphate <=> 1-Phosphatidyl-1D-myo-inositol 3,4-bisphosphate. ATP + 1-Phosphatidyl-1D-myo-inositol 4-phosphate <=> ADP + 1-Phosphatidyl-1D-myo-inositol 3,4-bisphosphate (R05795, EC 2.7.1.154). Catalysed by phosphatidylinositol-4-phosphate 3-kinase: PIK3C2G, PIK3C2B, PIK3C2A.
  1-Phosphatidyl-1D-myo-inositol 3,4-bisphosphate <=> 1-Phosphatidyl-1D-myo-inositol 3-phosphate. 1-Phosphatidyl-1D-myo-inositol 3,4-bisphosphate + H2O <=> 1-Phosphatidyl-1D-myo-inositol 3-phosphate + Orthophosphate (R07299, EC 3.1.3.66). Catalysed by inositol polyphosphate-4-phosphatase: INPP4A, INPP4B.
  (GlcN)1 (Ino-P)1 <=> 6-(alpha-D-glucosaminyl)-1D-myo-inositol. G00144 + H2O <=> 6-(alpha-D-glucosaminyl)-1D-myo-inositol + Phosphatidate (R06623, EC 3.1.4.50). Catalysed by glycosylphosphatidylinositol phospholipase D: GPLD1 (101538377).
  (GlcN)1 (Ino(acyl)-P)1 (Man)3 (EtN)1 (P)1 <=> (GlcN)1 (Ino(acyl)-P)1 (Man)4 (EtN)1 (P)1. Dolichyl phosphate D-mannose + G00149 <=> Dolichyl phosphate + G00140 (R07129, EC 2.4.1.-). Catalysed by GPI mannosyltransferase 4: PIGZ (101558215).
  (GlcN)1 (Ino(acyl)-P)1 (Man)4 (EtN)1 (P)1 <=> (GlcN)1 (Ino(acyl)-P)1 (Man)4 (EtN)2 (P)2. Phosphatidylethanolamine + G00140 <=> 1,2-Diacyl-sn-glycerol + G00141 (R05923, EC 2.7.-.-). Catalysed by GPI ethanolamine phosphate transferase 2/3 subunit F: PIGF; GPI ethanolamine phosphate transferase 3 subunit O: 101538066, PIGO.
  (GlcN)1 (Ino(acyl)-P)1 (Man)4 (EtN)2 (P)2 <=> (GlcN)1 (Ino(acyl)-P)1 (Man)4 (EtN)3 (P)3. Phosphatidylethanolamine + G00141 <=> 1,2-Diacyl-sn-glycerol + G00151 (R05924, EC 2.7.-.-). Catalysed by GPI ethanolamine phosphate transferase 2/3 subunit F: PIGF; ethanolamine phosphate transferase 2 subunit G: PIGG.
  Menaquinone <=> Menaquinol. Menaquinone + H+ + NADH <=> Menaquinol + NAD+ (R02964, EC 1.6.5.2). Catalysed by NAD(P)H dehydrogenase (quinone): NQO1 (101542092).
  2-Polyprenyl-6-methoxyphenol <=> 2-Polyprenyl-6-methoxy-1,4-benzoquinone. 2-Polyprenyl-6-methoxyphenol + Oxygen <=> 2-Polyprenyl-6-methoxy-1,4-benzoquinone + H2O (R08773, EC 1.14.13.-). Catalysed by 4-hydroxy-3-polyprenylbenzoate 5-hydroxylase / 2-methoxy-6-polyprenylphenol 4-hydroxylase: COQ6.
  2-Polyprenyl-6-methoxy-1,4-benzoquinone <=> 2-Polyprenyl-3-methyl-6-methoxy-1,4-benzoquinone. 2-Polyprenyl-6-methoxy-1,4-benzoquinone + S-Adenosyl-L-methionine <=> 2-Polyprenyl-3-methyl-6-methoxy-1,4-benzoquinone + S-Adenosyl-L-homocysteine (R08774). Catalysed by 2-methoxy-6-polyprenyl-1,4-benzoquinol methylase: COQ5.
  2-Polyprenyl-3-methyl-6-methoxy-1,4-benzoquinone <=> 2-Polyprenyl-3-methyl-5-hydroxy-6-methoxy-1,4-benzoquinone. 2-Polyprenyl-3-methyl-6-methoxy-1,4-benzoquinone + Reduced acceptor + Oxygen <=> 2-Polyprenyl-3-methyl-5-hydroxy-6-methoxy-1,4-benzoquinone + Acceptor + H2O (R08775, EC 1.14.13.-). Catalysed by 3-demethoxyubiquinol 3-hydroxylase: COQ7.
  L-Homocysteine <=> L-Methionine. S-Methyl-L-methionine + L-Homocysteine <=> 2 L-Methionine (R11063, EC 2.1.1.10). Catalysed by homocysteine S-methyltransferase: BHMT2 (101541187).
  UDP-glucose <=> D-Glucose 1-phosphate. UDP-glucose + H2O <=> UMP + D-Glucose 1-phosphate (R00287, EC 3.6.1.9). Catalysed by ectonucleotide pyrophosphatase/phosphodiesterase family member 1/3: ENPP3, ENPP1.
  Sucrose <=> D-Glucose + D-Fructose. Sucrose + H2O <=> D-Fructose + D-Glucose (R00801, EC 3.2.1.10, 3.2.1.20, 3.2.1.48). Catalysed by sucrase-isomaltase: SI; maltase-glucoamylase: MGAM2, MGAM; lysosomal alpha-glucosidase: GAA (101544750); neutral alpha-glucosidase C: GANC (101555994).
  D-Glucose 1-phosphate <=> alpha-D-Glucose 1,6-bisphosphate. 3-Phospho-D-glyceroyl phosphate + D-Glucose 1-phosphate <=> 3-Phospho-D-glycerate + alpha-D-Glucose 1,6-bisphosphate (R01660, EC 2.7.1.106). Catalysed by glucose-1,6-bisphosphate synthase: PGM2L1 (101541645).
  alpha,alpha-Trehalose <=> D-Glucose. alpha,alpha-Trehalose + H2O <=> 2 D-Glucose (R00010, EC 3.2.1.28). Catalysed by alpha,alpha-trehalase: TREH (101548206).
  Cellobiose <=> D-Glucose. Cellobiose + H2O <=> 2 D-Glucose (R00306, EC 3.2.1.21). Catalysed by beta-glucosidase: 101537579.
  Cellodextrin <=> Cellobiose. Cellodextrin + (n-2) H2O <=> (n-2) D-Glucose + Cellobiose (R02887, EC 3.2.1.21). Catalysed by beta-glucosidase: 101537579.
  beta-D-Glucoside <=> D-Glucose. beta-D-Glucoside + H2O <=> D-Glucose + ROH (R03527, EC 3.2.1.21). Catalysed by beta-glucosidase: 101537579.
  UDP-glucuronate <=> D-Glucuronate. UDP-glucuronate + H2O <=> UDP + D-Glucuronate (R08615, EC 2.4.1.17). Catalysed by glucuronosyltransferase: 101553431, 101553693, 101553956, 101554227, 101554369, 101554483, 101554749, UGT1A1, 101555444, 101555962, UGT2A2, 101557762.
  D-Glucuronolactone <=> D-Glucarate. D-Glucuronolactone + NAD+ + 2 H2O <=> D-Glucarate + NADH + H+ (R02957, EC 1.2.1.3). Catalysed by aldehyde dehydrogenase (NAD+): ALDH1B1, ALDH3A2, ALDH16A1, ALDH2; aldehyde dehydrogenase family 9 member A1: ALDH9A1; aldehyde dehydrogenase family 7 member A1: ALDH7A1.
  L-Arabitol <=> L-Arabinose. L-Arabitol + NAD+ <=> L-Arabinose + NADH + H+ (R01758, EC 1.1.1.21). Catalysed by aldehyde reductase: AKR1B10 (101557794), AKR1B1 (101558060).
  L-Arabitol <=> L-Arabinose. L-Arabitol + NADP+ <=> L-Arabinose + NADPH + H+ (R01759, EC 1.1.1.21). Catalysed by aldehyde reductase: AKR1B10, AKR1B1.
  (GlcNAc)3 (Man)3 (Asn)1 <=> (GlcNAc)3 (LFuc)1 (Man)3 (Asn)1. GDP-L-fucose + G00014 <=> GDP + G10770 (R09319, EC 2.4.1.68). Catalysed by glycoprotein 6-alpha-L-fucosyltransferase: FUT8.
  (Gal)1 (GlcNAc)3 (LFuc)1 (Man)3 (Asn)1 <=> (Gal)1 (GlcNAc)2 (LFuc)1 (Man)3 (Asn)1. G13057 + H2O <=> N-Acetyl-D-glucosamine + G13058 (R09323, EC 3.2.1.52). Catalysed by hexosaminidase: HEXD (101556673).
  Indole-3-acetaldehyde <=> Indole-3-acetate. Indole-3-acetaldehyde + NAD+ + H2O <=> Indole-3-acetate + NADH + H+ (R02678, EC 1.2.1.3). Catalysed by aldehyde dehydrogenase (NAD+): ALDH1B1, ALDH3A2, ALDH16A1, ALDH2; aldehyde dehydrogenase family 9 member A1: ALDH9A1; aldehyde dehydrogenase family 7 member A1: ALDH7A1.
  L-Tryptophan <=> Indolepyruvate. L-Tryptophan + H2O + Oxygen <=> Indolepyruvate + Ammonia + Hydrogen peroxide (R00677, EC 1.4.3.2). Catalysed by L-amino-acid oxidase: IL4I1.
  L-Formylkynurenine <=> Formylanthranilate. L-Formylkynurenine + H2O <=> Formylanthranilate + L-Alanine (R03936, EC 3.7.1.3). Catalysed by kynureninase: KYNU.
  Formylanthranilate <=> Anthranilate. Formylanthranilate + H2O <=> Formate + Anthranilate (R00988, EC 3.5.1.9). Catalysed by arylformamidase: AFMID.
  Anthranilate <=> L-Kynurenine. L-Kynurenine + H2O <=> Anthranilate + L-Alanine (R00987, EC 3.7.1.3). Catalysed by kynureninase: KYNU.

Name of this pathway: Metabolic pathways - Sorex araneus (European shrew)
KEGG pathway sara01100
